A KEGG organism pathway
Organism: Cyanobacterium sp. HL-69 (Prokaryotes > Bacteria > Cyanobacteriota > Cyanobacterium) (part 4 of 6)
Projected from a reference pathway through KEGG orthologs, so not all of it need apply to this organism.

Reaction sequence 56 (genes listed for only part of it):
(2) 3-Methyl-2-oxobutanoic acid <=> 2-Dehydropantoate. 5,10-Methylenetetrahydrofolate + 3-Methyl-2-oxobutanoic acid + H2O <=> Tetrahydrofolate + 2-Dehydropantoate (R01226, EC 2.1.2.11). Catalysed by 3-methyl-2-oxobutanoate hydroxymethyltransferase: panB (AA637_03780).
(3) 2-Dehydropantoate <=> (R)-Pantoate. Reaction R02472. No gene is listed for this step.
(4) New starting compound: L-Aspartate <=> beta-Alanine. L-Aspartate <=> beta-Alanine + CO2 (R00489, EC 4.1.1.11). Catalysed by aspartate 1-decarboxylase: panD (AA637_00190).
(5) (R)-Pantoate + beta-Alanine <=> Pantothenate. ATP + (R)-Pantoate + beta-Alanine <=> AMP + Diphosphate + Pantothenate (R02473, EC 6.3.2.1). Catalysed by pantoate ligase / CMP/dCMP kinase: panC-cmk (AA637_05160).

Reaction sequence 57 (genes listed for only part of it):
(1) AMP <=> IMP. Reaction R00181. No gene is listed for this step.
(2) IMP <=> Inosine. IMP + H2O <=> Inosine + Orthophosphate (R01126, EC 3.1.3.5). Catalysed by 5'/3'-nucleotidase: surE (AA637_12045), surE-2 (AA637_14195).
(3) From the substrate of step 1: AMP <=> Adenosine. AMP + H2O <=> Adenosine + Orthophosphate (R00183, EC 3.1.3.5). Catalysed by 5'/3'-nucleotidase: surE, surE-2.
(4) Adenosine <=> Inosine. Adenosine + H2O <=> Inosine + Ammonia (R01560, EC 3.5.4.4). Catalysed by adenosine deaminase: add (AA637_09535); purine-nucleoside/S-methyl-5'-thioadenosine phosphorylase / adenosine deaminase: yfiH.
(5) Inosine <=> Hypoxanthine. Inosine + Orthophosphate <=> Hypoxanthine + alpha-D-Ribose 1-phosphate (R01863, EC 2.4.2.1). Catalysed by purine-nucleoside/S-methyl-5'-thioadenosine phosphorylase / adenosine deaminase: yfiH.
(6) Hypoxanthine <=> Xanthine. Reaction R01768 or R01769. No gene is listed for this step.
(7) Xanthine <=> Urate. Reaction R02103 or R02107. No gene is listed for this step.

Reaction sequence 58:
(1) Chorismate <=> Prephenate (R01715, EC 5.4.99.5). Catalysed by chorismate mutase: aroH (AA637_01680).
(2) Prephenate <=> Phenylpyruvate. Prephenate <=> Phenylpyruvate + H2O + CO2 (R01373, EC 4.2.1.51). Catalysed by prephenate dehydratase: pheA2 (AA637_05980).
(3) Phenylpyruvate <=> L-Phenylalanine. L-Phenylalanine + 2-Oxoglutarate <=> Phenylpyruvate + L-Glutamate (R00694, EC 2.6.1.1, 2.6.1.9). Catalysed by aspartate aminotransferase: aspB (AA637_06515); histidinol-phosphate aminotransferase: hisC.

Reaction sequence 59 (genes listed for only part of it):
(1) L-Methionine <=> S-Adenosyl-L-methionine. Reaction R00177 (metK), as in step 1 of reaction sequence 47.
(2) S-Adenosyl-L-methionine <=> S-Adenosyl-L-homocysteine. S-Adenosyl-L-methionine + DNA cytosine <=> S-Adenosyl-L-homocysteine + 5-Methylcytosine in DNA (R04858, EC 2.1.1.37). Catalysed by DNA (cytosine-5)-methyltransferase 1: dcm (AA637_01805), dcm5 (AA637_03325), dcm-2 (AA637_03750), dcm-4 (AA637_07325), dcm-5 (AA637_07335), dcm4 (AA637_11480), dcm-6 (AA637_13270), dcm1 (AA637_14215), dcm2 (AA637_14495), dcm-7 (AA637_14560), dcm3 (AA637_14975).
(3) S-Adenosyl-L-homocysteine <=> L-Homocysteine. S-Adenosyl-L-homocysteine + H2O <=> Adenosine + L-Homocysteine (R00192, EC 3.13.2.1). Catalysed by adenosylhomocysteinase: ahcY (AA637_05415).
(4) L-Serine + L-Homocysteine <=> L-Cystathionine. Reaction R01290. No gene is listed for this step.

Reaction sequence 60 (genes listed for only part of it):
(1) Sedoheptulose 7-phosphate <=> D-glycero-beta-D-manno-Heptose 7-phosphate. Reaction R05645. No gene is listed for this step.
(2) D-glycero-beta-D-manno-Heptose 7-phosphate <=> D-glycero-beta-D-manno-Heptose 1,7-bisphosphate. ATP + D-glycero-beta-D-manno-Heptose 7-phosphate <=> ADP + D-glycero-beta-D-manno-Heptose 1,7-bisphosphate (R05646, EC 2.7.1.167). Catalysed by D-glycero-beta-D-manno-heptose-7-phosphate kinase: AA637_03425.
(3) D-glycero-beta-D-manno-Heptose 1,7-bisphosphate <=> D-glycero-beta-D-manno-Heptose 1-phosphate. D-glycero-beta-D-manno-Heptose 1,7-bisphosphate + H2O <=> D-glycero-beta-D-manno-Heptose 1-phosphate + Orthophosphate (R05647, EC 3.1.3.82). Catalysed by D-glycero-D-manno-heptose 1,7-bisphosphate phosphatase: gmhB (AA637_03295).
(4) D-glycero-beta-D-manno-Heptose 1-phosphate <=> ADP-D-glycero-beta-D-manno-heptose. ATP + D-glycero-beta-D-manno-Heptose 1-phosphate <=> Diphosphate + ADP-D-glycero-beta-D-manno-heptose (R05644, EC 2.7.7.70). Catalysed by D-glycero-beta-D-manno-heptose 1-phosphate adenylyltransferase: AA637_13305.
(5) ADP-D-glycero-beta-D-manno-heptose <=> ADP-L-glycero-beta-D-manno-heptose. Reaction R05176. No gene is listed for this step.

Reaction sequence 61 (genes listed for only part of it):
(1) Tetrahydrofolate <=> 5,10-Methylenetetrahydrofolate. 5,10-Methylenetetrahydrofolate + Glycine + H2O <=> Tetrahydrofolate + L-Serine (R00945, EC 2.1.2.1). Catalysed by glycine hydroxymethyltransferase: glyA (AA637_02630).
(2) 5,10-Methylenetetrahydrofolate <=> 5,10-Methenyltetrahydrofolate. 5,10-Methylenetetrahydrofolate + NADP+ <=> 5,10-Methenyltetrahydrofolate + NADPH (R01220, EC 1.5.1.5). Catalysed by methylenetetrahydrofolate dehydrogenase (NADP+) / methenyltetrahydrofolate cyclohydrolase: folD (AA637_04155).
(3) 5,10-Methenyltetrahydrofolate <=> 10-Formyltetrahydrofolate. 5,10-Methenyltetrahydrofolate + H2O <=> 10-Formyltetrahydrofolate + H+ (R01655, EC 3.5.4.9). Catalysed by methylenetetrahydrofolate dehydrogenase (NADP+) / methenyltetrahydrofolate cyclohydrolase: folD.
(4) 10-Formyltetrahydrofolate <=> Tetrahydrofolate. Reaction R00943. No gene is listed for this step.

Reaction sequence 62 (genes listed for only part of it):
(1) Pyruvate <=> (R)-2-Methylmalate. Reaction R07399. No gene is listed for this step.
(2) (R)-2-Methylmalate <=> 2-Methylmaleate. (R)-2-Methylmalate <=> 2-Methylmaleate + H2O (R03896, EC 4.2.1.35). Catalysed by 3-isopropylmalate/(R)-2-methylmalate dehydratase large subunit: leuC; 3-isopropylmalate/(R)-2-methylmalate dehydratase small subunit: leuD.
(3) 2-Methylmaleate <=> D-erythro-3-Methylmalate. 2-Methylmaleate + H2O <=> D-erythro-3-Methylmalate (R03898, EC 4.2.1.35). Catalysed by 3-isopropylmalate/(R)-2-methylmalate dehydratase large subunit: leuC; 3-isopropylmalate/(R)-2-methylmalate dehydratase small subunit: leuD.
(4) D-erythro-3-Methylmalate <=> 2-Oxobutanoate. 2-Oxobutanoate + CO2 + NADH + H+ <=> D-erythro-3-Methylmalate + NAD+ (R00994, EC 1.1.1.85). Catalysed by 3-isopropylmalate dehydrogenase: leuB.

Reaction sequence 63 (genes listed for only part of it):
(1) 5-(2-Hydroxyethyl)-4-methylthiazole <=> 4-Methyl-5-(2-phosphooxyethyl)thiazole. Reaction R04448. No gene is listed for this step.
(2) New starting compound: 4-Amino-5-hydroxymethyl-2-methylpyrimidine <=> 4-Amino-2-methyl-5-(phosphooxymethyl)pyrimidine. ATP + 4-Amino-5-hydroxymethyl-2-methylpyrimidine <=> ADP + 4-Amino-2-methyl-5-(phosphooxymethyl)pyrimidine (R03471, EC 2.7.1.49). Catalysed by hydroxymethylpyrimidine/phosphomethylpyrimidine kinase: thiD.
(3) 4-Amino-2-methyl-5-(phosphooxymethyl)pyrimidine <=> 4-Amino-5-hydroxymethyl-2-methylpyrimidine diphosphate. Reaction R04509 (thiD), as in step 7 of reaction sequence 52.
(4) 4-Amino-5-hydroxymethyl-2-methylpyrimidine diphosphate + 4-Methyl-5-(2-phosphooxyethyl)thiazole <=> Thiamin monophosphate. 4-Amino-5-hydroxymethyl-2-methylpyrimidine diphosphate + 4-Methyl-5-(2-phosphooxyethyl)thiazole <=> Diphosphate + Thiamin monophosphate (R03223, EC 2.5.1.3). Catalysed by thiamine-phosphate pyrophosphorylase: thiE.

Reaction sequence 64 (genes listed for only part of it):
(1) Triacylglycerol <=> 1,2-Diacyl-sn-glycerol. Triacylglycerol + H2O <=> 1,2-Diacyl-sn-glycerol + Fatty acid (R02250, EC 3.1.1.3). Catalysed by triacylglycerol lipase: AA637_08440.
(2) 1,2-Diacyl-sn-glycerol <=> 1-Acylglycerol. 1,2-Diacyl-sn-glycerol + H2O <=> 1-Acylglycerol + Fatty acid (R02687, EC 3.1.1.3). Catalysed by triacylglycerol lipase: AA637_08440.
(3) 1-Acylglycerol <=> Glycerol. Reaction R01351. No gene is listed for this step.

Reaction sequence 65 (genes listed for only part of it):
(1) sn-Glycerol 3-phosphate <=> 1-Acyl-sn-glycerol 3-phosphate. Reaction R00851. No gene is listed for this step.
(2) 1-Acyl-sn-glycerol 3-phosphate <=> Phosphatidate. Phosphatidate + CoA <=> 1-Acyl-sn-glycerol 3-phosphate + Acyl-CoA (R02241, EC 2.3.1.51). Catalysed by 1-acyl-sn-glycerol-3-phosphate acyltransferase: plsC (AA637_03440), AA637_13020.
(3) Phosphatidate <=> 1,2-Diacyl-sn-glycerol. Reaction R02239. No gene is listed for this step.
(4) 1,2-Diacyl-sn-glycerol <=> Triacylglycerol. Triacylglycerol + CoA <=> 1,2-Diacyl-sn-glycerol + Acyl-CoA (R02251, EC 2.3.1.20). Catalysed by diacylglycerol/phytol O-acyltransferase: AA637_14190.

Reaction sequence 66:
(1) Starch <=> D-Glucose 1-phosphate. Starch + Orthophosphate <=> Amylose + D-Glucose 1-phosphate (R02111, EC 2.4.1.1). Catalysed by glycogen phosphorylase: glgP (AA637_07625); 4-alpha-glucanotransferase: malQ (AA637_13375).
(2) D-Glucose 1-phosphate <=> D-Glucose 6-phosphate (R08639, EC 5.4.2.2). Catalysed by phosphoglucomutase: pgm (AA637_14220).

Reaction sequence 67 (genes listed for only part of it):
(1) GMP <=> Guanosine. GMP + H2O <=> Guanosine + Orthophosphate (R01227, EC 3.1.3.5). Catalysed by 5'/3'-nucleotidase: surE, surE-2.
(2) Guanosine <=> Guanine. Guanosine + Orthophosphate <=> Guanine + alpha-D-Ribose 1-phosphate (R02147, EC 2.4.2.1). Catalysed by purine-nucleoside/S-methyl-5'-thioadenosine phosphorylase / adenosine deaminase: yfiH.
(3) Guanine <=> Xanthine. Reaction R01676. No gene is listed for this step.
(4) Xanthine <=> Urate. Reaction R02103 or R02107. No gene is listed for this step.

Reaction sequence 68 (genes listed for only part of it):
(1) UDP-glucose <=> UDP-glucuronate. UDP-glucose + H2O + 2 NAD+ <=> UDP-glucuronate + 2 NADH + 2 H+ (R00286, EC 1.1.1.22). Catalysed by UDPglucose 6-dehydrogenase: ugd (AA637_05640).
(2) UDP-glucuronate <=> UDP-D-xylose. UDP-glucuronate <=> UDP-D-xylose + CO2 (R01384, EC 4.1.1.35). Catalysed by UDP-glucuronate decarboxylase: AA637_05630.
(3) UDP-D-xylose <=> UDP-L-arabinose. Reaction R01473. No gene is listed for this step.

Further reactions:
Acetaldehyde <=> Acetyl-CoA. Acetaldehyde + CoA + NAD+ <=> Acetyl-CoA + NADH + H+ (R00228, EC 1.2.1.10). Catalysed by acetaldehyde dehydrogenase / alcohol dehydrogenase: adhE (AA637_04855).
Pyruvate <=> Phosphoenolpyruvate. ATP + Pyruvate + H2O <=> AMP + Phosphoenolpyruvate + Orthophosphate (R00199, EC 2.7.9.2). Catalysed by pyruvate, water dikinase: ppsA (AA637_00100), pps (AA637_05855).
2-Oxoglutarate <=> L-Glutamate. L-Glutamate + NADP+ + H2O <=> 2-Oxoglutarate + Ammonia + NADPH + H+ (R00248, EC 1.4.1.13, 1.4.1.4). Catalysed by glutamate dehydrogenase (NADP+): gdhA (AA637_01040); glutamate synthase (NADPH) small chain: gltD (AA637_00180).
Uroporphyrinogen III <=> Precorrin 2. 2 S-Adenosyl-L-methionine + Uroporphyrinogen III <=> 2 S-Adenosyl-L-homocysteine + Precorrin 2 (R03194, EC 2.1.1.107). Catalysed by uroporphyrin-III C-methyltransferase: cobA (AA637_01465), cobA-2 (AA637_13495).
Sirohydrochlorin <=> Cobalt-sirohydrochlorin. Sirohydrochlorin + Cobalt ion <=> Cobalt-sirohydrochlorin + 2 H+ (R05807, EC 4.99.1.3). Catalysed by sirohydrochlorin cobaltochelatase: AA637_15140.
Cobalt-dihydro-precorrin 6 <=> Cobalt-precorrin 7. Cobalt-dihydro-precorrin 6 + S-Adenosyl-L-methionine <=> Cobalt-precorrin 7 + S-Adenosyl-L-homocysteine + CO2 (R07774, EC 2.1.1.196). Catalysed by cobalt-precorrin-6B (C15)-methyltransferase: cbiT (AA637_00760).
2-Methyl-6-phytylquinol <=> 2,3-Dimethyl-5-phytylquinol. 2-Methyl-6-phytylquinol + S-Adenosyl-L-methionine <=> 2,3-Dimethyl-5-phytylquinol + S-Adenosyl-L-homocysteine (R07501, EC 2.1.1.295). Catalysed by MPBQ/MSBQ methyltransferase: AA637_00340, AA637_13830.
6-Geranylgeranyl-2-methylbenzene-1,4-diol <=> 6-Geranylgeranyl-2,3-dimethylbenzene-1,4-diol. S-Adenosyl-L-methionine + 6-Geranylgeranyl-2-methylbenzene-1,4-diol <=> S-Adenosyl-L-homocysteine + 6-Geranylgeranyl-2,3-dimethylbenzene-1,4-diol (R10710, EC 2.1.1.295). Catalysed by MPBQ/MSBQ methyltransferase: AA637_00340, AA637_13830.
(5S,6S)-6-Amino-5-hydroxycyclohexa-1,3-diene-1-carboxylate <=> (1R,6S)-6-Amino-5-oxocyclohex-2-ene-1-carboxylate (R09707, EC 5.3.3.17). Catalysed by trans-2,3-dihydro-3-hydroxyanthranilate isomerase: phzF (AA637_08425).
5-Oxopentanoate <=> Glutarate. 5-Oxopentanoate + NAD+ + H2O <=> Glutarate + NADH + H+ (R02401, EC 1.2.1.20). Catalysed by succinate-semialdehyde dehydrogenase / glutarate-semialdehyde dehydrogenase: gabD (AA637_07635).
UDP-N-acetyl-alpha-D-glucosamine <=> UDP-3-O-(3-hydroxytetradecanoyl)-N-acetylglucosamine. (3R)-3-Hydroxytetradecanoyl-[acyl-carrier protein] + UDP-N-acetyl-alpha-D-glucosamine <=> Acyl-carrier protein + UDP-3-O-(3-hydroxytetradecanoyl)-N-acetylglucosamine (R04567, EC 2.3.1.129). Catalysed by UDP-N-acetylglucosamine acyltransferase: lpxA (AA637_04500).
UDP-3-O-(3-hydroxytetradecanoyl)-N-acetylglucosamine <=> UDP-3-O-(3-hydroxytetradecanoyl)-D-glucosamine. UDP-3-O-(3-hydroxytetradecanoyl)-N-acetylglucosamine + H2O <=> UDP-3-O-(3-hydroxytetradecanoyl)-D-glucosamine + Acetate (R04587, EC 3.5.1.108). Catalysed by UDP-3-O-[3-hydroxymyristoyl] N-acetylglucosamine deacetylase: lpxC (AA637_02945).
UDP-3-O-(3-hydroxytetradecanoyl)-D-glucosamine <=> UDP-2,3-bis(3-hydroxytetradecanoyl)glucosamine. UDP-3-O-(3-hydroxytetradecanoyl)-D-glucosamine + (3R)-3-Hydroxytetradecanoyl-[acyl-carrier protein] <=> UDP-2,3-bis(3-hydroxytetradecanoyl)glucosamine + Acyl-carrier protein (R04550, EC 2.3.1.191). Catalysed by UDP-3-O-[3-hydroxymyristoyl] glucosamine N-acyltransferase: lpxD (AA637_11465).
UDP-2,3-bis(3-hydroxytetradecanoyl)glucosamine + Lipid X <=> Lipid A disaccharide. UDP-2,3-bis(3-hydroxytetradecanoyl)glucosamine + Lipid X <=> UDP + Lipid A disaccharide (R04606, EC 2.4.1.182). Catalysed by lipid-A-disaccharide synthase: lpxB (AA637_02525).
D-Ribulose 1,5-bisphosphate <=> 2-Phosphoglycolate + 3-Phospho-D-glycerate. D-Ribulose 1,5-bisphosphate + Oxygen <=> 3-Phospho-D-glycerate + 2-Phosphoglycolate (R03140, EC 4.1.1.39). Catalysed by ribulose-bisphosphate carboxylase large chain: rbcL; ribulose-bisphosphate carboxylase small chain: rbcS.
2-Phosphoglycolate <=> Glycolate. 2-Phosphoglycolate + H2O <=> Glycolate + Orthophosphate (R01334, EC 3.1.3.18). Catalysed by phosphoglycolate phosphatase: gph (AA637_02885), gph-2 (AA637_12020).
Glycolate + Oxygen <=> Glyoxylate + Hydrogen peroxide (R00475, EC 1.1.3.15). Catalysed by glycolate dehydrogenase FAD-linked subunit: glcD (AA637_09335); glycolate dehydrogenase FAD-binding subunit: glcE (AA637_05805); glycolate dehydrogenase iron-sulfur subunit: glcF (AA637_06485).
D-Glycerate <=> 3-Phospho-D-glycerate. ATP + D-Glycerate <=> ADP + 3-Phospho-D-glycerate (R01514, EC 2.7.1.31). Catalysed by D-glycerate 3-kinase: AA637_12995.
Chorismate <=> 4-Hydroxybenzoate. 4-Hydroxybenzoate + Pyruvate <=> Chorismate (R01302, EC 4.1.3.40). Catalysed by chorismate lyase: ycf21 (AA637_12510).
4-Hydroxybenzoate + all-trans-Polyprenyl diphosphate <=> 4-Hydroxy-3-polyprenylbenzoate. all-trans-Polyprenyl diphosphate + 4-Hydroxybenzoate <=> 4-Hydroxy-3-polyprenylbenzoate + Diphosphate (R05000, EC 2.5.1.39). Catalysed by 4-hydroxybenzoate polyprenyltransferase: AA637_03685.
N-Succinyl-2-L-amino-6-oxoheptanedioate <=> N-Succinyl-LL-2,6-diaminoheptanedioate. N-Succinyl-LL-2,6-diaminoheptanedioate + 2-Oxoglutarate <=> N-Succinyl-2-L-amino-6-oxoheptanedioate + L-Glutamate (R04475, EC 2.6.1.17). Catalysed by acetylornithine/N-succinyldiaminopimelate aminotransferase: argD.
Adenosyl cobyrinate a,c diamide <=> Adenosyl cobyrinate hexaamide. Adenosyl cobyrinate a,c diamide + 4 L-Glutamine + 4 ATP + 4 H2O <=> Adenosyl cobyrinate hexaamide + 4 L-Glutamate + 4 Orthophosphate + 4 ADP (R05225, EC 6.3.5.10). Catalysed by adenosylcobyric acid synthase: cbiP (AA637_09780).
Adenosyl cobinamide <=> Adenosyl cobinamide phosphate. Adenosyl cobinamide + ATP <=> Adenosyl cobinamide phosphate + ADP (R05221, EC 2.7.1.156). Catalysed by adenosylcobinamide kinase / adenosylcobinamide-phosphate guanylyltransferase: cobU (AA637_14635).
Adenosyl cobinamide <=> Adenosyl cobinamide phosphate. Adenosyl cobinamide + GTP <=> Adenosyl cobinamide phosphate + GDP (R06558, EC 2.7.1.156). Catalysed by adenosylcobinamide kinase / adenosylcobinamide-phosphate guanylyltransferase: cobU.
Adenosyl cobinamide phosphate <=> Adenosine-GDP-cobinamide. Adenosyl cobinamide phosphate + GTP <=> Adenosine-GDP-cobinamide + Diphosphate (R05222, EC 2.7.7.62). Catalysed by adenosylcobinamide kinase / adenosylcobinamide-phosphate guanylyltransferase: cobU.
Adenosine-GDP-cobinamide + alpha-Ribazole <=> Cobamide coenzyme. Cobamide coenzyme + GMP <=> Adenosine-GDP-cobinamide + alpha-Ribazole (R05223, EC 2.7.8.26). Catalysed by adenosylcobinamide-GDP ribazoletransferase: cobS (AA637_06070).
Coproporphyrin III <=> Fe-coproporphyrin III. Fe-coproporphyrin III + 2 H+ <=> Coproporphyrin III + Fe2+ (R11329, EC 4.99.1.9). Catalysed by protoporphyrin/coproporphyrin ferrochelatase: hemH.
L-Leucine <=> 4-Methyl-2-oxopentanoate. L-Leucine + 2-Oxoglutarate <=> 4-Methyl-2-oxopentanoate + L-Glutamate (R01090, EC 2.6.1.42). Catalysed by branched-chain amino acid aminotransferase: ilvE.
Oxaloacetate <=> L-Aspartate. L-Aspartate + 2-Oxoglutarate <=> Oxaloacetate + L-Glutamate (R00355, EC 2.6.1.1). Catalysed by aspartate aminotransferase: aspB.
Anthraniloyl-CoA <=> 2-Methylquinolin-4-ol. Anthraniloyl-CoA + 2 Malonyl-CoA <=> 2-Methylquinolin-4-ol + 3 CO2 + 3 CoA (R12049, EC 2.3.1.-). Catalysed by acyl carrier protein: acpP-2 (AA637_07450).
Indoleglycerol phosphate <=> Indole. Indoleglycerol phosphate <=> Indole + D-Glyceraldehyde 3-phosphate (R02340, EC 4.2.1.20). Catalysed by tryptophan synthase alpha chain: trpA; tryptophan synthase beta chain: trpB.
Acetate <=> Acetyl phosphate. ATP + Acetate <=> ADP + Acetyl phosphate (R00315, EC 2.7.2.1). Catalysed by acetate kinase: ackA (AA637_07990).
Acetate <=> Acetyl-CoA. ATP + Acetate + CoA <=> AMP + Diphosphate + Acetyl-CoA (R00235, EC 6.2.1.1). Catalysed by acetyl-CoA synthetase: acs (AA637_06880).
5,10-Methylenetetrahydrofolate <=> 5-Methyltetrahydrofolate. 5-Methyltetrahydrofolate + NAD+ <=> 5,10-Methylenetetrahydrofolate + NADH + H+ (R07168, EC 1.5.1.54). Catalysed by methylenetetrahydrofolate reductase (NADH): metF (AA637_13610).
3-Amino-2-oxopropyl phosphate <=> Pyridoxine phosphate. 3-Amino-2-oxopropyl phosphate + 1-Deoxy-D-xylulose 5-phosphate <=> Pyridoxine phosphate + Orthophosphate + 2 H2O (R05838, EC 2.6.99.2). Catalysed by pyridoxine 5-phosphate synthase: pdxJ (AA637_07705).
Pyridoxine phosphate <=> Pyridoxal phosphate. Pyridoxine phosphate + Oxygen <=> Hydrogen peroxide + Pyridoxal phosphate (R00278, EC 1.4.3.5). Catalysed by pyridoxamine 5'-phosphate oxidase: pdxH (AA637_07065), AA637_10550.
2-Dehydro-3-deoxy-6-phospho-D-gluconate <=> D-Glyceraldehyde 3-phosphate + Pyruvate (R05605, EC 4.1.2.14). Catalysed by 2-dehydro-3-deoxyphosphogluconate aldolase / (4S)-4-hydroxy-2-oxoglutarate aldolase: eda (AA637_09605).
Thiamin monophosphate <=> Thiamine. Thiamin monophosphate + H2O <=> Thiamine + Orthophosphate (R02135, EC 3.1.3.100). Catalysed by ribosome biogenesis GTPase / thiamine phosphate phosphatase: rsgA (AA637_14300).
2-trans,6-trans-Farnesal <=> Farnesoic acid. 2-trans,6-trans-Farnesal + NAD+ + H2O <=> Farnesoic acid + NADH + H+ (R08146, EC 1.2.1.3). Catalysed by aldehyde dehydrogenase (NAD+): AA637_00960.
5-Amino-6-(1-D-ribitylamino)uracil <=> 5-Amino-5-(4-hydroxybenzyl)-6-(D-ribitylimino)-5,6-dihydrouracil. 5-Amino-6-(1-D-ribitylamino)uracil + L-Tyrosine + S-Adenosyl-L-methionine <=> 5-Amino-5-(4-hydroxybenzyl)-6-(D-ribitylimino)-5,6-dihydrouracil + Iminoglycine + L-Methionine + 5'-Deoxyadenosine (R12161, EC 2.5.1.147). Catalysed by 5-amino-6-(D-ribitylamino)uracil---L-tyrosine 4-hydroxyphenyl transferase: cofH (AA637_02275).
5-Amino-5-(4-hydroxybenzyl)-6-(D-ribitylimino)-5,6-dihydrouracil <=> 7,8-Didemethyl-8-hydroxy-5-deazariboflavin. 5-Amino-5-(4-hydroxybenzyl)-6-(D-ribitylimino)-5,6-dihydrouracil + S-Adenosyl-L-methionine <=> 7,8-Didemethyl-8-hydroxy-5-deazariboflavin + Ammonia + L-Methionine + 5'-Deoxyadenosine (R12162, EC 4.3.1.32). Catalysed by 7,8-didemethyl-8-hydroxy-5-deazariboflavin synthase: cofG (AA637_08445).
7,8-Diaminononanoate <=> Dethiobiotin. ATP + 7,8-Diaminononanoate + CO2 <=> ADP + Orthophosphate + Dethiobiotin (R03182, EC 6.3.3.3). Catalysed by dethiobiotin synthetase: bioD.
Starch <=> Maltodextrin. Starch + n H2O <=> (n+1) Maltodextrin (R11261, EC 3.2.1.68). Catalysed by isoamylase: treX (AA637_11150).
7,8-Dihydroneopterin 3'-triphosphate <=> 6-Pyruvoyltetrahydropterin. 7,8-Dihydroneopterin 3'-triphosphate <=> 6-Pyruvoyltetrahydropterin + Triphosphate (R04286, EC 4.2.3.12). Catalysed by 6-pyruvoyltetrahydropterin/6-carboxytetrahydropterin synthase: queD.
(2R)-O-Phospho-3-sulfolactate <=> (2R)-3-Sulfolactate. (2R)-O-Phospho-3-sulfolactate + H2O <=> (2R)-3-Sulfolactate + Orthophosphate (R05789, EC 3.1.3.71). Catalysed by 2-phosphosulfolactate phosphatase: comB (AA637_15005).
(2R)-3-Sulfolactate <=> 3-Sulfopyruvate. (2R)-3-Sulfolactate + NAD+ <=> 3-Sulfopyruvate + NADH + H+ (R07136, EC 1.1.1.37). Catalysed by malate dehydrogenase: mdh.
L-Tyrosine <=> 3-(4-Hydroxyphenyl)pyruvate. L-Tyrosine + 2-Oxoglutarate <=> 3-(4-Hydroxyphenyl)pyruvate + L-Glutamate (R00734, EC 2.6.1.1, 2.6.1.9). Catalysed by aspartate aminotransferase: aspB; histidinol-phosphate aminotransferase: hisC.
3-Aminopropanal <=> beta-Alanine. 3-Aminopropanal + NAD+ + H2O <=> beta-Alanine + NADH + H+ (R00904, EC 1.2.1.3). Catalysed by aldehyde dehydrogenase (NAD+): AA637_00960.
L-Histidine <=> Hercynine. L-Histidine + 3 S-Adenosyl-L-methionine + H+ <=> Hercynine + 3 S-Adenosyl-L-homocysteine (R01169, EC 2.1.1.44). Catalysed by L-histidine Nalpha-methyltransferase: egtD (AA637_04885).
Decaprenol phosphate + UDP-N-acetyl-D-glucosamine <=> GlcNAc-pyrophosphoryldecaprenol. UDP-N-acetyl-D-glucosamine + Decaprenol phosphate <=> UMP + GlcNAc-pyrophosphoryldecaprenol (R12075, EC 2.7.8.35). Catalysed by UDP-GlcNAc:undecaprenyl-phosphate/decaprenyl-phosphate GlcNAc-1-phosphate transferase: wecA (AA637_01735).
1D-myo-Inositol 3-phosphate <=> myo-Inositol. 1D-myo-Inositol 3-phosphate + H2O <=> myo-Inositol + Orthophosphate (R01187, EC 3.1.3.25). Catalysed by myo-inositol-1(or 4)-monophosphatase: hisH2 (AA637_01530), suhB (AA637_13615).
L-Arginine <=> Agmatine. L-Arginine <=> Agmatine + CO2 (R00566, EC 4.1.1.19). Catalysed by arginine decarboxylase: speA (AA637_06390).
N4-Acetylaminobutanal <=> 4-Acetamidobutanoate. N4-Acetylaminobutanal + NAD+ + H2O <=> 4-Acetamidobutanoate + NADH + H+ (R05050, EC 1.2.1.3). Catalysed by aldehyde dehydrogenase (NAD+): AA637_00960.
UDP-alpha-D-galactose <=> UDP-glucose. UDP-glucose <=> UDP-alpha-D-galactose (R00291, EC 5.1.3.2). Catalysed by UDP-glucose 4-epimerase: galE (AA637_02235).
2,5-Dioxopentanoate <=> 2-Oxoglutarate. 2,5-Dioxopentanoate + NADP+ + H2O <=> 2-Oxoglutarate + NADPH + H+ (R00264, EC 1.2.1.3). Catalysed by aldehyde dehydrogenase (NAD+): AA637_00960.
(S)-1-Pyrroline-5-carboxylate <=> L-Proline. L-Proline + NAD+ <=> (S)-1-Pyrroline-5-carboxylate + NADH + H+ (R01248, EC 1.5.1.2). Catalysed by pyrroline-5-carboxylate reductase: proC.
D-glycero-alpha-D-manno-Heptose 1,7-bisphosphate <=> D-glycero-alpha-D-manno-Heptose 1-phosphate. D-glycero-alpha-D-manno-Heptose 1,7-bisphosphate + H2O <=> D-glycero-alpha-D-manno-Heptose 1-phosphate + Orthophosphate (R09771, EC 3.1.3.83). Catalysed by D-glycero-D-manno-heptose 1,7-bisphosphate phosphatase: gmhB.
beta-Carotene <=> Echinenone. beta-Carotene + 2 Reduced acceptor + 2 Oxygen <=> Echinenone + 2 Acceptor + 3 H2O (R05345, EC 1.14.99.63). Catalysed by beta-carotene/zeaxanthin 4-ketolase: crtW (AA637_00845).
Echinenone <=> Canthaxanthin. Echinenone + 2 Reduced acceptor + 2 Oxygen <=> Canthaxanthin + 2 Acceptor + 3 H2O (R07563, EC 1.14.99.63). Catalysed by beta-carotene/zeaxanthin 4-ketolase: crtW.
1,6-Anhydro-N-acetyl-beta-muramate <=> N-Acetylmuramic acid 6-phosphate. ATP + 1,6-Anhydro-N-acetyl-beta-muramate + H2O <=> ADP + N-Acetylmuramic acid 6-phosphate (R12755, EC 2.7.1.170). Catalysed by anhydro-N-acetylmuramic acid kinase: anmK (AA637_10115).
3-Phospho-D-glycerate <=> 3-Phosphonooxypyruvate. 3-Phospho-D-glycerate + NAD+ <=> 3-Phosphonooxypyruvate + NADH + H+ (R01513, EC 1.1.1.95). Catalysed by D-3-phosphoglycerate dehydrogenase / 2-oxoglutarate reductase: serA (AA637_07175).
Succinate semialdehyde <=> Succinate. Succinate semialdehyde + NAD+ + H2O <=> Succinate + NADH + H+ (R00713, EC 1.2.1.16). Catalysed by succinate-semialdehyde dehydrogenase / glutarate-semialdehyde dehydrogenase: gabD.
Succinate semialdehyde <=> Succinate. Succinate semialdehyde + NADP+ + H2O <=> Succinate + NADPH + H+ (R00714, EC 1.2.1.16, 1.2.1.79). Catalysed by succinate-semialdehyde dehydrogenase / glutarate-semialdehyde dehydrogenase: gabD.
L-Arogenate <=> L-Tyrosine. L-Arogenate + NADP+ <=> L-Tyrosine + CO2 + NADPH + H+ (R00733, EC 1.3.1.78). Catalysed by arogenate dehydrogenase (NADP+): tyrAa (AA637_05210).
alpha-D-Glucose 6-phosphate <=> D-Glucose 1-phosphate. D-Glucose 1-phosphate <=> alpha-D-Glucose 6-phosphate (R00959, EC 5.4.2.2). Catalysed by phosphoglucomutase: pgm.
Phosphatidate <=> CDP-diacylglycerol. CTP + Phosphatidate <=> Diphosphate + CDP-diacylglycerol (R01799, EC 2.7.7.41). Catalysed by phosphatidate cytidylyltransferase: cdsA (AA637_05725).
L-Arogenate <=> L-Phenylalanine. L-Arogenate <=> L-Phenylalanine + H2O + CO2 (R00691, EC 4.2.1.51). Catalysed by prephenate dehydratase: pheA2.
gamma-L-Glutamyl-L-cysteine <=> Glutathione. ATP + gamma-L-Glutamyl-L-cysteine + Glycine <=> ADP + Orthophosphate + Glutathione (R00497, EC 6.3.2.3). Catalysed by glutathione synthase: gshB (AA637_09880).
2-Methyl-6-solanyl-1,4-benzoquinol <=> Plastoquinol-9. S-Adenosyl-L-methionine + 2-Methyl-6-solanyl-1,4-benzoquinol <=> S-Adenosyl-L-homocysteine + Plastoquinol-9 (R10709, EC 2.1.1.295). Catalysed by MPBQ/MSBQ methyltransferase: AA637_00340, AA637_13830.
UDP-N-acetyl-alpha-D-glucosamine <=> UDP-N-acetyl-D-mannosamine (R00420, EC 5.1.3.14). Catalysed by UDP-N-acetylglucosamine 2-epimerase (non-hydrolysing): wecB (AA637_15250).
Hexadecanoic acid <=> Palmitoyl-CoA. ATP + Hexadecanoic acid + CoA <=> AMP + Palmitoyl-CoA + Diphosphate (R01280, EC 6.2.1.3). Catalysed by long-chain-fatty-acid---CoA ligase: fadD (AA637_14200).
Ubiquinone + NADH + H+ => Ubiquinol + NAD+. Ubiquinone + NADH + H+ + 4 H+ <=> Ubiquinol + NAD+ + 4 H+ (R11945, EC 7.1.1.2). Catalysed by NAD(P)H-quinone oxidoreductase subunit 1: ndhA (AA637_13430); NAD(P)H-quinone oxidoreductase subunit 2: ndhB (AA637_14230); NAD(P)H-quinone oxidoreductase subunit 3: ndhC (AA637_15120); NAD(P)H-quinone oxidoreductase subunit 4: ndhD4 (AA637_00405), ndhD2 (AA637_01940), ndhD1 (AA637_05820), ndhD3 (AA637_06060), ndhD (AA637_13355); NAD(P)H-quinone oxidoreductase subunit 4L: ndhE (AA637_08015); NAD(P)H-quinone oxidoreductase subunit 5: ndhF4 (AA637_00400), ndhF1 (AA637_04720), ndhF3 (AA637_06055); NAD(P)H-quinone oxidoreductase subunit 6: ndhG (AA637_08010); NAD(P)H-quinone oxidoreductase subunit H: ndhH (AA637_07695); NAD(P)H-quinone oxidoreductase subunit I: ndhI (AA637_08005); NAD(P)H-quinone oxidoreductase subunit J: ndhJ (AA637_15130); NAD(P)H-quinone oxidoreductase subunit K: ndhK (AA637_15125); NAD(P)H-quinone oxidoreductase subunit L: ndhL (AA637_06550); NAD(P)H-quinone oxidoreductase subunit M: ndhM (AA637_01620); NAD(P)H-quinone oxidoreductase subunit N: ndhN (AA637_07020).
D-Ribose 5-phosphate <=> 5-Phospho-alpha-D-ribose 1-diphosphate. ATP + D-Ribose 5-phosphate <=> AMP + 5-Phospho-alpha-D-ribose 1-diphosphate (R01049, EC 2.7.6.1). Catalysed by ribose-phosphate pyrophosphokinase: prsA (AA637_08300).
Plastoquinol + Oxidized plastocyanin => Plastoquinone + Reduced plastocyanin. Plastoquinol + 2 Oxidized plastocyanin + 2 H+ <=> Plastoquinone + 2 Reduced plastocyanin + 4 H+ (R03817, EC 7.1.1.6). Catalysed by cytochrome b6-f complex iron-sulfur subunit: petC (AA637_03160).
Plastoquinone + H2O => Plastoquinol + Oxygen. 2 H2O + 2 Plastoquinone + 4 hn <=> Oxygen + 2 Plastoquinol (R09503, EC 1.10.3.9). Catalysed by photosystem II P680 reaction center D1 protein: psbA (AA637_07170), psbA-2 (AA637_09285), psbA-3 (AA637_09725); photosystem II P680 reaction center D2 protein: psbD (AA637_05120), psbD-2 (AA637_10220).
Reduced plastocyanin + Oxidized ferredoxin => Oxidized plastocyanin + Reduced ferredoxin. Reduced plastocyanin + Oxidized ferredoxin + hn <=> Oxidized plastocyanin + Reduced ferredoxin (R09542, EC 1.97.1.12). Catalysed by photosystem I P700 chlorophyll a apoprotein A1: psaA (AA637_11490); photosystem I P700 chlorophyll a apoprotein A2: psaB (AA637_11485); photosystem I iron-sulfur center: psaC (AA637_07100).
2-Oxoadipate <=> Glutaryl-CoA. 2-Oxoadipate + CoA + NAD+ <=> Glutaryl-CoA + CO2 + NADH + H+ (R01933, EC 1.2.1.-). Catalysed by dihydrolipoyl dehydrogenase: pdhD.
Malonyl-[acyl-carrier protein] + Hexadecanoyl-[acp] <=> 3-Oxostearoyl-[acp]. Hexadecanoyl-[acp] + Malonyl-[acyl-carrier protein] <=> 3-Oxostearoyl-[acp] + Acyl-carrier protein + CO2 (R07762, EC 2.3.1.179). Catalysed by 3-oxoacyl-[acyl-carrier-protein] synthase II: fabF, fabF-2.
3-Oxostearoyl-[acp] <=> (3R)-3-Hydroxyoctadecanoyl-[acyl-carrier protein]. 3-Oxostearoyl-[acp] + NADPH + H+ <=> (3R)-3-Hydroxyoctadecanoyl-[acyl-carrier protein] + NADP+ (R07763, EC 1.1.1.100). Catalysed by 3-oxoacyl-[acyl-carrier protein] reductase: fabG.
(3R)-3-Hydroxyoctadecanoyl-[acyl-carrier protein] <=> (2E)-Octadecenoyl-[acp]. (3R)-3-Hydroxyoctadecanoyl-[acyl-carrier protein] <=> (2E)-Octadecenoyl-[acp] + H2O (R07764, EC 2.3.1.-, 4.2.1.-). Catalysed by 3-hydroxyacyl-[acyl-carrier-protein] dehydratase: fabZ.

This pathway is Metabolic pathways - Cyanobacterium sp. HL-69.
KEGG pathway cyl01100
